Valine, leucine, and isoleucine metabolism in Gilliamella apicola
Subsystem of Gilliamella_apicola_wkB1GF (mSoraya/microbial_interactions), a genome-scale metabolic model of Gilliamella apicola. It holds 15 reactions and 14 genes.
The model file names no subsystems; reactions are grouped by the subsystem or pathway that their identifiers have in BiGG, VMH, KEGG or MetaCyc, so a group may be only a fragment of its pathway.

- H+ + 2 Pyruvate → (S)-2-Acetolactate + CO2 in the cytosol. Acetolactate synthase (EC 2.2.1.6), encoded by (GAPWK_RS05115 [WP_025315196_1] and ilvN [WP_025315197_1]) or (ilvG [WP_025316021_1] and ilvM [WP_025316022_1]).
- (R)-2,3-Dihydroxy-3-methylbutanoate + NADP+ ⇌ (S)-2-Acetolactate + H+ + NADPH in the cytosol. Ketol-acid reductoisomerase (2,3-dihydroxy-3-methylbutanoate) (EC 1.1.1.86), encoded by ilvC [WP_025315991_1].
- (R)-2,3-Dihydroxy-3-methylbutanoate → 3-Methyl-2-oxobutanoate + H2O in the cytosol. Dihydroxy-acid dehydratase (2,3-dihydroxy-3-methylbutanoate) (EC 4.2.1.9), encoded by ilvD [WP_025316024_1].
- 3-Methyl-2-oxobutanoate + Acetyl-CoA + H2O → 3-Carboxy-3-hydroxy-4-methylpentanoate + CoA + H+ in the cytosol. 2-isopropylmalate synthase (EC 2.3.3.13), encoded by leuA [WP_025314781_1].
- 2-Isopropylmaleate + H2O ⇌ 3-Carboxy-3-hydroxy-4-methylpentanoate in the cytosol. 2-isopropylmalate hydratase (EC 4.2.1.33), encoded by leuD [WP_025314778_1] and leuC [WP_025314779_1].
- 2-Oxoglutarate + L-Valine ⇌ 3-Methyl-2-oxobutanoate + L-Glutamate in the cytosol. Valine transaminase (EC 2.6.1.6), encoded by GAPWK_RS09610 [WP_025316023_1].
- 2-Oxoglutarate + L-Isoleucine ⇌ (S)-3-Methyl-2-oxopentanoate + L-Glutamate in the cytosol. Isoleucine transaminase (EC 2.6.1.42), encoded by GAPWK_RS09610 [WP_025316023_1].
- 4-Methyl-2-oxopentanoate + L-Glutamate → 2-Oxoglutarate + L-Leucine in the cytosol. Leucine transaminase (irreversible) (EC 2.6.1.67), encoded by GAPWK_RS09610 [WP_025316023_1] or GAPWK_RS12390 [WP_025316536_1].
- 3-Carboxy-2-hydroxy-4-methylpentanoate + NAD+ → 3-Carboxy-4-methyl-2-oxopentanoate + H+ + NADH in the cytosol. 3-isopropylmalate dehydrogenase (EC 1.1.1.85), encoded by leuB [WP_025314780_1].
- 3-Carboxy-4-methyl-2-oxopentanoate + H+ → 4-Methyl-2-oxopentanoate + CO2 in the cytosol. 2-Oxo-4-methyl-3-carboxypentanoate decarboxylation (EC 1.1.1.85), encoded by leuB [WP_025314780_1] (can also be spontaneous).
- 3-Carboxy-2-hydroxy-4-methylpentanoate ⇌ 2-Isopropylmaleate + H2O in the cytosol. 3-isopropylmalate dehydratase (EC 4.2.1.33), encoded by leuD [WP_025314778_1] and leuC [WP_025314779_1].
- L-Threonine → 2-Oxobutanoate + Ammonium in the cytosol. L-threonine deaminase (EC 4.3.1.19), encoded by GAPWK_RS01715 [WP_025314571_1] or ilvA [WP_025316025_1].
- 2-Oxobutanoate + H+ + Pyruvate → (S)-2-Aceto-2-hydroxybutanoate + CO2 in the cytosol. 2-aceto-2-hydroxybutanoate synthase (EC 2.2.1.6), encoded by (GAPWK_RS05115 [WP_025315196_1] and ilvN [WP_025315197_1]) or (ilvG [WP_025316021_1] and ilvM [WP_025316022_1]).
- (S)-2-Aceto-2-hydroxybutanoate + H+ + NADPH ⇌ (R)-2,3-Dihydroxy-3-methylpentanoate + NADP+ in the cytosol. Ketol-acid reductoisomerase (2-Acetolactate) (EC 1.1.1.86), encoded by ilvC [WP_025315991_1].
- (R)-2,3-Dihydroxy-3-methylpentanoate → (S)-3-Methyl-2-oxopentanoate + H2O in the cytosol. Dihydroxy-acid dehydratase (2,3-dihydroxy-3-methylpentanoate) (EC 4.2.1.9), encoded by ilvD [WP_025316024_1].

Genes: GAPWK_RS05115, ilvN, ilvG, ilvM, ilvD, GAPWK_RS09610, leuB, leuD, leuC, leuA, ilvC, GAPWK_RS12390, GAPWK_RS01715, ilvA